Pentose and glucuronate interconversions in Clostridium glycolicum ATCC 14880
Subsystem of AGORA2 Clostridium glycolicum ATCC 14880, a genome-scale metabolic model of Clostridium glycolicum ATCC 14880, version 2.01. It holds 7 reactions and 11 genes.

- L-arabinitol + NADP+ ⇌ L-arabinose + H+ + NADPH in the cytosol. L-arabinitol:NADP oxidoreductase (EC 1.1.1.21), encoded by g.207085.CDS.3238 or g.207085.CDS.875.
- L-arabinose ⇌ L-Ribulose in the cytosol. L-arabinose isomerase (EC 5.3.1.4), encoded by g.207085.CDS.1333 or g.207085.CDS.523.
- D-ribose ⇌ D-ribulose in the cytosol. D ribose aldose ketose isomerase, encoded by g.207085.CDS.2633.
- H+ + (R)-lactaldehyde + NADPH ⇌ (R)-propane-1,2-diol + NADP+ in the cytosol. Lacaldehyde reductase (R-propane-1,2-diol forming), NADPH (EC 1.1.1.21), encoded by g.207085.CDS.2191.
- L-Ribulose 5-phosphate ⇌ L-Xylulose 5-phosphate in the cytosol. L-ribulose-5-phosphate 3-epimerase (EC 5.1.3.22, 5.-.-.-), encoded by 1121315.3.3135_38.peg.
- H2O + 2 NAD+ + UDPglucose ⇌ 3 H+ + 2 NADH + UDP-D-glucuronate in the cytosol. UDPglucoseNAD+ oxidoreductase (EC 1.1.1.22), encoded by g.207085.CDS.734 or g.207085.CDS.2188.
- aldehydo-D-xylose ⇌ D-xylulose in the cytosol. xylose isomerase (EC 5.3.1.5), encoded by g.207085.CDS.2621 or g.207085.CDS.3463.